GCA_003086385 (mjrimon/Sulfolobus-panGEM): sucrose biosynthesis II
Organism: an organism or community that the file does not name
4 reactions and 1 gene.
The model file names no subsystems; reactions are grouped by the subsystem or pathway that their identifiers have in BiGG, VMH, KEGG or MetaCyc, so a group may be only a fragment of its pathway.

reaction | equation | compartment | EC | gene rule | PMID
rxn08126_c0: Amylomaltase (maltotriose) | Maltose + Amylotriose ⇌ D-Glucose + Maltotetraose | cytosol | 3.2.1.33, 2.4.1.25, 2.4.1.3 | gp_WP_011278046_1 | -
rxn08127_c0: Amylomaltase (maltotetraose) | Maltose + Maltotetraose ⇌ D-Glucose + Maltopentaose | cytosol | 3.2.1.33, 2.4.1.25, 2.4.1.3 | gp_WP_011278046_1 | -
rxn08128_c0: Amylomaltase (maltopentaose) | Maltose + Maltopentaose ⇌ D-Glucose + Maltohexaose | cytosol | 3.2.1.33, 2.4.1.25, 2.4.1.3 | gp_WP_011278046_1 | -
rxn08129_c0: Amylomaltase (maltohexaose) | Maltose + Maltohexaose ⇌ D-Glucose + Maltoheptaose | cytosol | 3.2.1.33, 2.4.1.25, 2.4.1.3 | gp_WP_011278046_1 | -